One subsystem of blankName (saracardoso/Metabolic_Models), a genome-scale metabolic model of Homo sapiens: 242 reactions (part 1 of 2).

- 2 H2O + Alanyl-Arginyl-Cysteine → alanine + arginine + cysteine in the cytosol. Metabolism (Formation/Degradation) of AlaArgCys, no gene assigned. Closed in the default model.
- arginine + D-alanyl-D-alanine → H2O + Arginyl-Alanyl-Alanine in the cytosol. Metabolism (Formation/Degradation) of ArgAlaAla, no gene assigned. MetaNetX MNXR154704. Closed in the default model.
- arginine + Glycyl-Glycine → H2O + Arginyl-Glycyl-Glycine in the cytosol. Metabolism (Formation/Degradation) of ArgGlyGly, no gene assigned. Closed in the default model.
- 2 H2O + Alanyl-Arginyl-Glycine → alanine + arginine + glycine in the cytosol. Metabolism (Formation/Degradation) of AlaArgGly, no gene assigned. Closed in the default model.
- 2 H2O + Alanyl-Asparaginyl-Leucine → alanine + asparagine + leucine in the cytosol. Metabolism (Formation/Degradation) of AlaAsnLeu, no gene assigned. Closed in the default model.
- 2 H2O + Alanyl-Glycyl-Lysine → alanine + glycine + lysine in the cytosol. Metabolism (Formation/Degradation) of AlaGlyLys, no gene assigned. Closed in the default model.
- 2 H2O + Alanyl-Histidyl-Alanine → 2 alanine + histidine in the cytosol. Metabolism (Formation/Degradation) of AlaHisAla, no gene assigned. Closed in the default model.
- 2 H2O + Alanyl-Lysine-Threonine → alanine + lysine + threonine in the cytosol. Metabolism (Formation/Degradation) of AlaLysThr, no gene assigned. Closed in the default model.
- 2 H2O + Arginyl-Alanine-Phenylalanine → alanine + arginine + phenylalanine in the cytosol. Metabolism (Formation/Degradation) of ArgAlaPhe, no gene assigned. Closed in the default model.
- 2 H2O + Arginyl-Alanyl-Threonine → alanine + arginine + threonine in the cytosol. Metabolism (Formation/Degradation) of ArgAlaThr, no gene assigned. Closed in the default model.
- H2O + Arginyl-Arginine → 2 arginine in the cytosol. Metabolism (Formation/Degradation) of ArgArg, no gene assigned. Closed in the default model.
- 2 H2O + Arginyl-Arginyl-Lysine → 2 arginine + lysine in the cytosol. Metabolism (Formation/Degradation) of ArgArgLys, no gene assigned. Closed in the default model.
- 2 H2O + Arginyl-Arginyl-Metheonine → 2 arginine + methionine in the cytosol. Metabolism (Formation/Degradation) of ArgArgMet, no gene assigned. Closed in the default model.
- 2 H2O + Arginyl-Cystinyl-Glycine → arginine + cysteine + glycine in the cytosol. Metabolism (Formation/Degradation) of ArgCysGly, no gene assigned. Closed in the default model.
- 2 H2O + Arginyl-Cystinyl-Serine → arginine + cysteine + serine in the cytosol. Metabolism (Formation/Degradation) of ArgCysSer, no gene assigned. Closed in the default model.
- 2 H2O + Arginyl-Glutamyl-Glutamate → arginine + 2 glutamate in the cytosol. Metabolism (Formation/Degradation) of ArgGluGlu, no gene assigned. Closed in the default model.
- 2 H2O + Arginyl-Glutamyl-Proline → arginine + glutamate + proline in the cytosol. Metabolism (Formation/Degradation) of ArgGluPro, no gene assigned. Closed in the default model.
- 2 H2O + Arginyl-Histidyl-Threonine → arginine + histidine + threonine in the cytosol. Metabolism (Formation/Degradation) of ArgHisThr, no gene assigned. Closed in the default model.
- 2 H2O + Arginyl-Leucyl-Phenylalanine → arginine + leucine + phenylalanine in the cytosol. Metabolism (Formation/Degradation) of ArgLeuPhe, no gene assigned. Closed in the default model.
- 2 H2O + Arginyl-Lysyl-Aspartate → arginine + aspartate + lysine in the cytosol. Metabolism (Formation/Degradation) of ArgLysAsp, no gene assigned. Closed in the default model.
- 2 H2O + Arginyl-Phenylalanine-Arginine → 2 arginine + phenylalanine in the cytosol. Metabolism (Formation/Degradation) of ArgPheArg, no gene assigned. Closed in the default model.
- 2 H2O + Arginyl-Prolyl-Methionine → arginine + methionine + proline in the cytosol. Metabolism (Formation/Degradation) of ArgProMet, no gene assigned. Closed in the default model.
- 2 H2O + Arginyl-Prolyl-Threonine → arginine + proline + threonine in the cytosol. Metabolism (Formation/Degradation) of ArgProThr, no gene assigned. Closed in the default model.
- 2 H2O + Arginyl-Seryl-Serine → arginine + 2 serine in the cytosol. Metabolism (Formation/Degradation) of ArgSerSer, no gene assigned. Closed in the default model.
- 2 H2O + Argtyrval → arginine + tyrosine + valine in the cytosol. Metabolism (Formation/Degradation) of ArgtyrVal, no gene assigned. Closed in the default model.
- 2 H2O + Arginyl-Valyl-Cysteine → arginine + cysteine + valine in the cytosol. Metabolism (Formation/Degradation) of ArgValCys, no gene assigned. Closed in the default model.
- 2 H2O + Arginyl-Valyl-Tryptophan → arginine + tryptophan + valine in the cytosol. Metabolism (Formation/Degradation) of ArgValTrp, no gene assigned. Closed in the default model.
- tryptophan + Glycylleucine → H2O + Tryptophanyl-Glycyl-Leucine in the cytosol. Metabolism (Formation/Degradation) of TrpGlyLeu, no gene assigned. Closed in the default model.
- tryptophan + Glycyl-Phenylalanine → H2O + Tryptophanyl-Glycyl-Phenylalanine in the cytosol. Metabolism (Formation/Degradation) of TrpGlyPhe, no gene assigned. Closed in the default model.
- tryptophan + L-Prolinylglycine → H+ + H2O + Tryptophanyl-Prolyl-Glycine in the cytosol. Metabolism (Formation/Degradation) of TrpProGly, no gene assigned. Closed in the default model.
- 2 H2O + Asparaginyl-Asparaginyl-Arginine → arginine + 2 asparagine in the cytosol. Metabolism (Formation/Degradation) of AsnAsnArg, no gene assigned. Closed in the default model.
- 2 H2O + Asparaginyl-Cysteinyl-Cysteine → asparagine + 2 cysteine in the cytosol. Metabolism (Formation/Degradation) of AsnCysCys, no gene assigned. Closed in the default model.
- 2 H2O + Asparaginyl-Methionyl-Proline → asparagine + methionine + proline in the cytosol. Metabolism (Formation/Degradation) of AsnMetPro, no gene assigned. Closed in the default model.
- 2 H2O + Asparaginyl-Phenylalanyl-Aspartate → asparagine + aspartate + phenylalanine in the cytosol. Metabolism (Formation/Degradation) of AsnPheAsp, no gene assigned. Closed in the default model.
- 2 H2O + Asparaginyl-Phenylalanyl-Cysteine → asparagine + cysteine + phenylalanine in the cytosol. Metabolism (Formation/Degradation) of AsnPheCys, no gene assigned. Closed in the default model.
- 2 H2O + Asparaginyl-Tyrosyl-Glycine → asparagine + glycine + tyrosine in the cytosol. Metabolism (Formation/Degradation) of AsntyrGly, no gene assigned. Closed in the default model.
- 2 H2O + Asparaginyl-Tyrosyl-Phenylalanine → asparagine + phenylalanine + tyrosine in the cytosol. Metabolism (Formation/Degradation) of AsntyrPhe, no gene assigned. Closed in the default model.
- 2 H2O + Asparaginyl-Tyrosyl-Threonine → asparagine + threonine + tyrosine in the cytosol. Metabolism (Formation/Degradation) of AsntyrThr, no gene assigned. Closed in the default model.
- 2 H2O + Asparaginyl-Alanyl-Arginine → alanine + arginine + aspartate in the cytosol. Metabolism (Formation/Degradation) of AspAlaArg, no gene assigned. Closed in the default model.
- 2 H2O + Aspartyl-Asparaginyl-Glutamate → asparagine + aspartate + glutamate in the cytosol. Metabolism (Formation/Degradation) of AspAsnGlu, no gene assigned. Closed in the default model.
- H2O + Aspartyl-Glutamate → aspartate + glutamate in the cytosol. Metabolism (Formation/Degradation) of AspGlu, no gene assigned. Closed in the default model.
- 2 H2O + Aspartyl-Glutamyl-Proline → aspartate + glutamate + proline in the cytosol. Metabolism (Formation/Degradation) of AspGluPro, no gene assigned. Closed in the default model.
- 2 H2O + Aspartyl-Glutamyl-Tryptophan → aspartate + glutamate + tryptophan in the cytosol. Metabolism (Formation/Degradation) of AspGluTrp, no gene assigned. Closed in the default model.
- 2 H2O + Aspartyl-Histidyl-Cysteine → aspartate + cysteine + histidine in the cytosol. Metabolism (Formation/Degradation) of AspHisCys, no gene assigned. Closed in the default model.
- 2 H2O + Aspartyl-Histidyl-Proline → aspartate + histidine + proline in the cytosol. Metabolism (Formation/Degradation) of AspHisPro, no gene assigned. Closed in the default model.
- 2 H2O + Aspartyl-Lysyl-Glutamate → aspartate + glutamate + lysine in the cytosol. Metabolism (Formation/Degradation) of AspLysGlu, no gene assigned. Closed in the default model.
- 2 H2O + Aspartyl-Lysyl-Histidine → aspartate + histidine + lysine in the cytosol. Metabolism (Formation/Degradation) of AspLysHis, no gene assigned. Closed in the default model.
- 2 H2O + Aspartyl-Methionyl-Aspartate → 2 aspartate + methionine in the cytosol. Metabolism (Formation/Degradation) of AspMetAsp, no gene assigned. Closed in the default model.
- 2 H2O + Aspartyl-Prolyl-Lysine → aspartate + lysine + proline in the cytosol. Metabolism (Formation/Degradation) of AspProLys, no gene assigned. Closed in the default model.
- 2 H2O + Aspartyl-Valyl-Asparagine → asparagine + aspartate + valine in the cytosol. Metabolism (Formation/Degradation) of AspValAsn, no gene assigned. Closed in the default model.
- 2 H2O + Cystyl-Asparaginyl-Methionine → asparagine + cysteine + methionine in the cytosol. Metabolism (Formation/Degradation) of CysAsnMet, no gene assigned. Closed in the default model.
- 2 H2O + Cystyl-Aspartyl-Phenylalanine → aspartate + cysteine + phenylalanine in the cytosol. Metabolism (Formation/Degradation) of CysAspPhe, no gene assigned. Closed in the default model.
- H2O + Cystyl-Cysteine → 2 cysteine in the cytosol. Metabolism (Formation/Degradation) of CysCys, no gene assigned. Closed in the default model.
- 2 H2O + Cystyl-Glutaminyl-Methionine → cysteine + glutamine + methionine in the cytosol. Metabolism (Formation/Degradation) of CysGlnMet, no gene assigned. Closed in the default model.
- 2 H2O + Cystyl-Glutamyl-Histidine → cysteine + glutamate + histidine in the cytosol. Metabolism (Formation/Degradation) of CysGluHis, no gene assigned. Closed in the default model.
- 2 H2O + Cystyl-Glutamyl-Tryptophan → cysteine + glutamate + tryptophan in the cytosol. Metabolism (Formation/Degradation) of CysGluTrp, no gene assigned. Closed in the default model.
- 2 H2O + Cystyl-Leucyl-Threonine → cysteine + leucine + threonine in the cytosol. Metabolism (Formation/Degradation) of CysLeuThr, no gene assigned. Closed in the default model.
- 2 H2O + Cystyl-Seryl-Methionine → cysteine + methionine + serine in the cytosol. Metabolism (Formation/Degradation) of CysSerMet, no gene assigned. Closed in the default model.
- 2 H2O + Cystyl-Tyrosyl-Asparagine → asparagine + cysteine + tyrosine in the cytosol. Metabolism (Formation/Degradation) of CystyrAsn, no gene assigned. Closed in the default model.
- 2 H2O + Glutaminyl-Asparaginyl-Glutamine → asparagine + 2 glutamine in the cytosol. Metabolism (Formation/Degradation) of GlnAsnGln, no gene assigned. Closed in the default model.
- 2 H2O + Glutaminyl-Histidyl-Histidine → glutamine + 2 histidine in the cytosol. Metabolism (Formation/Degradation) of GlnHisHis, no gene assigned. Closed in the default model.
- 2 H2O + Glutaminyl-Histidyl-Lysine → glutamine + histidine + lysine in the cytosol. Metabolism (Formation/Degradation) of GlnHisLys, no gene assigned. Closed in the default model.
- 2 H2O + Glutaminyl-Lysyl-Lysine → glutamine + 2 lysine in the cytosol. Metabolism (Formation/Degradation) of GlnLysLys, no gene assigned. Closed in the default model.
- 2 H2O + Glutaminyl-Lysyl-Tryptophan → glutamine + lysine + tryptophan in the cytosol. Metabolism (Formation/Degradation) of GlnLysTrp, no gene assigned. Closed in the default model.
- 2 H2O + Glutaminyl-Prolyl-Glutamate → glutamate + glutamine + proline in the cytosol. Metabolism (Formation/Degradation) of GlnProGlu, no gene assigned. Closed in the default model.
- 2 H2O + Glutaminyl-Tryptophanyl-Glutamate → glutamate + glutamine + tryptophan in the cytosol. Metabolism (Formation/Degradation) of GlnTrpGlu, no gene assigned. Closed in the default model.
- 2 H2O + Glutaminyl-Tyrosyl-Leucine → glutamine + leucine + tyrosine in the cytosol. Metabolism (Formation/Degradation) of GlntyrLeu, no gene assigned. Closed in the default model.
- 2 H2O + Glutaminyl-Arginyl-Leucine → arginine + glutamate + leucine in the cytosol. Metabolism (Formation/Degradation) of GluArgLeu, no gene assigned. Closed in the default model.
- 2 H2O + Glutaminyl-Asparaginyl-Leucine → asparagine + glutamate + leucine in the cytosol. Metabolism (Formation/Degradation) of GluAsnLeu, no gene assigned. Closed in the default model.
- H2O + Glutamyl-Glutamate → 2 glutamate in the cytosol. Metabolism (Formation/Degradation) of GluGlu, no gene assigned. Closed in the default model.
- 2 H2O + Glutamyl-Isoleucyl-Lysine → glutamate + isoleucine + lysine in the cytosol. Metabolism (Formation/Degradation) of GluIleLys, no gene assigned. Closed in the default model.
- H2O + Glutamyl-Leucine → glutamate + leucine in the cytosol. Metabolism (Formation/Degradation) of GluLeu, no gene assigned. Closed in the default model.
- H2O + Glutamyl-Methionine → glutamate + methionine in the cytosol. Metabolism (Formation/Degradation) of GluMet, no gene assigned. Closed in the default model.
- 2 H2O + Glutamyl-Methioninyl-Histidine → glutamate + histidine + methionine in the cytosol. Metabolism (Formation/Degradation) of GluMetHis, no gene assigned. Closed in the default model.
- H2O + Glutamyl-Threonine → glutamate + threonine in the cytosol. Metabolism (Formation/Degradation) of GluThr, no gene assigned. Closed in the default model.
- 2 H2O + Glutamyl-Threonyl-Lysine → glutamate + lysine + threonine in the cytosol. Metabolism (Formation/Degradation) of GluThrLys, no gene assigned. Closed in the default model.
- 2 H2O + Glutamyl-Tryptophanyl-Alanine → alanine + glutamate + tryptophan in the cytosol. Metabolism (Formation/Degradation) of GluTrpAla, no gene assigned. Closed in the default model.
- 2 H2O + Glycyl-Histidyl-Asparagine → asparagine + glycine + histidine in the cytosol. Metabolism (Formation/Degradation) of GlyHisAsn, no gene assigned. Closed in the default model.
- 2 H2O + Glycyl-Histidyl-Lysine → glycine + histidine + lysine in the cytosol. Metabolism (Formation/Degradation) of GlyHisLys, no gene assigned. Closed in the default model.
- 2 H2O + Glycyl-Lysyl-Cysteine → cysteine + glycine + lysine in the cytosol. Metabolism (Formation/Degradation) of GlyLysCys, no gene assigned. Closed in the default model.
- 2 H2O + Glycyl-Lysyl-Phenylalanine → glycine + lysine + phenylalanine in the cytosol. Metabolism (Formation/Degradation) of GlyLysPhe, no gene assigned. Closed in the default model.
- 2 H2O + Glycyl-Tyrosyl-Lysine → glycine + lysine + tyrosine in the cytosol. Metabolism (Formation/Degradation) of GlytyrLys, no gene assigned. Closed in the default model.
- 2 H2O + Glycyl-Valyl-Histidine → glycine + histidine + valine in the cytosol. Metabolism (Formation/Degradation) of GlyValHis, no gene assigned. Closed in the default model.
- 2 H2O + Histidyl-Arginyl-Cysteine → arginine + cysteine + histidine in the cytosol. Metabolism (Formation/Degradation) of HisArgCys, no gene assigned. Closed in the default model.
- 2 H2O + Histidyl-Arginyl-Serine → arginine + histidine + serine in the cytosol. Metabolism (Formation/Degradation) of HisArgSer, no gene assigned. Closed in the default model.
- H2O + Histidyl-Aspartate → aspartate + histidine in the cytosol. Metabolism (Formation/Degradation) of HisAsp, no gene assigned. Closed in the default model.
- 2 H2O + Histidyl-Cystyl-Cysteine → 2 cysteine + histidine in the cytosol. Metabolism (Formation/Degradation) of HisCysCys, no gene assigned. Closed in the default model.
- 2 H2O + Histidyl-Glutaminyl-Alanine → alanine + glutamine + histidine in the cytosol. Metabolism (Formation/Degradation) of HisGlnAla, no gene assigned. Closed in the default model.
- H2O + Histidyl-Glutamate → glutamate + histidine in the cytosol. Metabolism (Formation/Degradation) of HisGlu, no gene assigned. Closed in the default model.
- 2 H2O + Histidyl-Glutamyl-Glutamine → glutamate + glutamine + histidine in the cytosol. Metabolism (Formation/Degradation) of HisGluGln, no gene assigned. Closed in the default model.
- 2 H2O + Histidyl-Lysyl-Lysine → glycine + histidine + lysine in the cytosol. Metabolism (Formation/Degradation) of HisGlyLys, no gene assigned. Closed in the default model.
- 2 H2O + Histidyl-Histidyl-Lysine → 2 histidine + lysine in the cytosol. Metabolism (Formation/Degradation) of HisHisLys, no gene assigned. Closed in the default model.
- 2 H2O + Histidyl-Lysyl-Alanine → alanine + histidine + lysine in the cytosol. Metabolism (Formation/Degradation) of HisLysAla, no gene assigned. Closed in the default model.
- 2 H2O + Histidyl-Lysyl-Glutamate → glutamate + histidine + lysine in the cytosol. Metabolism (Formation/Degradation) of HisLysGlu, no gene assigned. Closed in the default model.
- 2 H2O + Histidyl-Lysyl-Isoleucine → histidine + isoleucine + lysine in the cytosol. Metabolism (Formation/Degradation) of HisLysIle, no gene assigned. Closed in the default model.
- 2 H2O + Histidyl-Lysyl-Threonine → histidine + lysine + threonine in the cytosol. Metabolism (Formation/Degradation) of HisLysThr, no gene assigned. Closed in the default model.
- 2 H2O + Histidyl-Lysyl-Valine → histidine + lysine + valine in the cytosol. Metabolism (Formation/Degradation) of HisLysVal, no gene assigned. Closed in the default model.
- H2O + Histidyl-Methionine → histidine + methionine in the cytosol. Metabolism (Formation/Degradation) of HisMet, no gene assigned. Closed in the default model.
- 2 H2O + Histidyl-Methionyl-Glutamine → glutamine + histidine + methionine in the cytosol. Metabolism (Formation/Degradation) of HisMetGln, no gene assigned. Closed in the default model.
- 2 H2O + Histidyl-Phenylalanyl-Arginine → arginine + histidine + phenylalanine in the cytosol. Metabolism (Formation/Degradation) of HisPheArg, no gene assigned. Closed in the default model.
- 2 H2O + Histidyl-Prolyl-Lysine → histidine + lysine + proline in the cytosol. Metabolism (Formation/Degradation) of HisProLys, no gene assigned. Closed in the default model.
- 2 H2O + Histidyl-Tryptophanyl-Histidine → 2 histidine + tryptophan in the cytosol. Metabolism (Formation/Degradation) of HisTrpHis, no gene assigned. Closed in the default model.
- 2 H2O + Isoleucyl-Arginyl-Isoleucine → arginine + 2 isoleucine in the cytosol. Metabolism (Formation/Degradation) of IleArgIle, no gene assigned. Closed in the default model.
- 2 H2O + Isoleucyl-Asparaginyl-Histidine → asparagine + histidine + isoleucine in the cytosol. Metabolism (Formation/Degradation) of IleAsnHis, no gene assigned. Closed in the default model.
- H2O + Isolecyl-Aspartate → aspartate + isoleucine in the cytosol. Metabolism (Formation/Degradation) of IleAsp, no gene assigned. Closed in the default model.
- 2 H2O + Isolecyl-Glutaminyl-Glutamate → glutamate + glutamine + isoleucine in the cytosol. Metabolism (Formation/Degradation) of IleGlnGlu, no gene assigned. Closed in the default model.
- 2 H2O + Isolecyl-Glycyl-Arginine → arginine + glycine + isoleucine in the cytosol. Metabolism (Formation/Degradation) of IleGlyArg, no gene assigned. Closed in the default model.
- 2 H2O + Isolecyl-Prolyl-Lysine → isoleucine + lysine + proline in the cytosol. Metabolism (Formation/Degradation) of IleProLys, no gene assigned. Closed in the default model.
- 2 H2O + Isolecyl-Seryl-Arginine → arginine + isoleucine + serine in the cytosol. Metabolism (Formation/Degradation) of IleSerArg, no gene assigned. Closed in the default model.
- 2 H2O + Isolecyl-Tryptophanyl-Tyrosine → isoleucine + tryptophan + tyrosine in the cytosol. Metabolism (Formation/Degradation) of IleTrptyr, no gene assigned. Closed in the default model.
- 2 H2O + Leucyl-Alanyl-Arginine → alanine + arginine + leucine in the cytosol. Metabolism (Formation/Degradation) of LeuAlaArg, no gene assigned. Closed in the default model.
- 2 H2O + Leucyl-Asparaginyl-Aspartate → asparagine + aspartate + leucine in the cytosol. Metabolism (Formation/Degradation) of LeuAsnAsp, no gene assigned. Closed in the default model.
- 2 H2O + Leucyl-Aspartyl-Lysine → aspartate + leucine + lysine in the cytosol. Metabolism (Formation/Degradation) of LeuAspLys, no gene assigned. Closed in the default model.
- 2 H2O + Leucyl-Leucyl-Tryptophan → 2 leucine + tryptophan in the cytosol. Metabolism (Formation/Degradation) of LeuLeuTrp, no gene assigned. Closed in the default model.
- H2O + Leucyl-Proline → leucine + proline in the cytosol. Metabolism (Formation/Degradation) of LeuPro, no gene assigned. Closed in the default model.
- 2 H2O + Leucyl-Prolyl-Arginine → arginine + leucine + proline in the cytosol. Metabolism (Formation/Degradation) of LeuProArg, no gene assigned. Closed in the default model.
- 2 H2O + Leucyl-Seryl-Tryptophan → leucine + serine + tryptophan in the cytosol. Metabolism (Formation/Degradation) of LeuSerTrp, no gene assigned. Closed in the default model.
- H2O + Leucyl-Tryptophan → leucine + tryptophan in the cytosol. Metabolism (Formation/Degradation) of LeuTrp, no gene assigned. Closed in the default model.
- 2 H2O + Leucyl-Tryptophanyl-Arginine → arginine + leucine + tryptophan in the cytosol. Metabolism (Formation/Degradation) of LeuTrpArg, no gene assigned. Closed in the default model.
- 2 H2O + Leucyl-Tyrosyl-Tyrosine → leucine + 2 tyrosine in the cytosol. Metabolism (Formation/Degradation) of Leutyrtyr, no gene assigned. Closed in the default model.
- H2O + Leucyl-Valine → leucine + valine in the cytosol. Metabolism (Formation/Degradation) of LeuVal, no gene assigned. Closed in the default model.
- H+ + 2 H2O + Lysyl-Arginyl-Leucine → arginine + leucine + lysine in the cytosol. Metabolism (Formation/Degradation) of LysArgLeu, no gene assigned. Closed in the default model.

Subsystem: Peptide metabolism